46679.0 (lanl/friendlyNets): Terpenoid backbone biosynthesis
Organism: Pseudomonas mucidolens
11 reactions and 6 genes.
The model file names no subsystems; reactions are grouped by the subsystem or pathway that their identifiers have in BiGG, VMH, KEGG or MetaCyc, so a group may be only a fragment of its pathway.

reaction | equation | compartment | EC | gene rule | PMID
1-Deoxy-D-xylulose-5-phosphate isomeroreductase | 2-C-methyl-D-erythritol4-phosphate + NADP ⇌ NADPH + H+ + 1-deoxy-D-xylulose5-phosphate | cytosol | 1.1.1.267 | SDV03021.1 | -
CTP: 2-C-Methyl-D-erythritol 4-phosphate cytidylyltransferase | CTP + 2-C-methyl-D-erythritol4-phosphate → PPi + 4--cytidine5-diphospho-2-C-methyl-D-erythritol | cytosol | 2.7.7.60 | SDV02913.1 | -
ATP:4-(Cytidine 5'-diphospho)-2-C-methyl-D-erythritol 2-phosphotransferase | 4--cytidine5-diphospho-2-C-methyl-D-erythritol + ATP → ADP + H+ + 2-phospho-4--cytidine5-diphospho-2-C-methyl-D-erythritol | cytosol | 2.7.1.148 | SDV04574.1 | -
2-Phospho-4-(cytidine 5'-diphospho)-2-C-methyl-D-erythritol CMP-lyase (cyclizing) | 2-phospho-4--cytidine5-diphospho-2-C-methyl-D-erythritol ⇌ 2-C-methyl-D-erythritol2-4-cyclodiphosphate + CMP | cytosol | 4.6.1.12 | SDV02887.1 | -
(E)-4-hydroxy-3-methylbut-2-en-1-yl-diphosphate:oxidized ferredoxinoxidoreductase (hydrating) | 2 H+ + 2-C-methyl-D-erythritol2-4-cyclodiphosphate + 2 Reducedferredoxin → H2O + 1-Hydroxy-2-methyl-2-butenyl 4-diphosphate + 2 Oxidizedferredoxin | cytosol | 1.17.7.1 | - | -
1-hydroxy-2-methyl-2-(E)-butenyl 4-diphosphate reductase (dmpp) | 1-Hydroxy-2-methyl-2-butenyl 4-diphosphate + NADH + H+ → DMAPP + H2O + NAD | cytosol | 1.17.1.2 | SDU81652.1 | -
Dimethylallyl-diphosphate:isopentenyl-diphosphate | Isopentenyldiphosphate + DMAPP → PPi + H+ + Geranyldiphosphate | cytosol | 2.5.1.1 | - | -
Geranyl-diphosphate:isopentenyl-diphosphate geranyltrans-transferase | Geranyldiphosphate + Isopentenyldiphosphate → PPi + H+ + Farnesyldiphosphate | cytosol | 2.5.1.10 | SDV11787.1 | -
(2E,6E)-farnesyl-diphosphate:isopentenyl-diphosphate farnesyltranstransferase (adding 4 isopentenyl units) | 4 Isopentenyldiphosphate + Farnesyldiphosphate → 4 PPi + 4 H+ + all-trans-Heptaprenyl diphosphate | cytosol | 2.5.1.30 | - | -
isopentenyl-diphosphate:NAD(P)+ oxidoreductase | NADPH + H+ + 1-Hydroxy-2-methyl-2-butenyl 4-diphosphate → H2O + NADP + Isopentenyldiphosphate | cytosol | 1.17.1.2 | SDU81652.1 | -
(2E,6E)-farnesyl-diphosphate:isopentenyl-diphosphate cistransferase (adding 8 isopentenyl units) | 7 Isopentenyldiphosphate + trans,trans,cis-Geranylgeranyl diphosphate → 7 PPi + 7 H+ + Bactoprenyl diphosphate | cytosol | 2.5.1.31 | - | -